# Cardiolipin Biosynthesis CL(a-13:0/i-14:0/17:0/24:0) (PW591319)

Organism: Bos taurus
Category: Metabolic
Propagated by homology from PW396980

## Description
Cardiolipin (CL) is an important component of the inner mitochondrial membrane where it constitutes about 20% of the total lipid composition. It is essential for the optimal function of numerous enzymes that are involved in mitochondrial energy metabolism (Wikipedia). Cardiolipin biosynthesis occurs mainly in the mitochondria, but there also exists an alternative synthesis route for CDP-diacylglycerol that takes place in the endoplasmic reticulum. This second route may supplement this pathway. All membrane-localized enzymes are coloured dark green in the image. First, dihydroxyacetone phosphate (or glycerone phosphate) from glycolysis is used by the cytosolic enzyme glycerol-3-phosphate dehydrogenase [NAD(+)] to synthesize sn-glycerol 3-phosphate. Second, the mitochondrial outer membrane enzyme glycerol-3-phosphate acyltransferase esterifies an acyl-group to the sn-1 position of sn-glycerol 3-phosphate to form 1-acyl-sn-glycerol 3-phosphate (lysophosphatidic acid or LPA). Third, the enzyme 1-acyl-sn-glycerol-3-phosphate acyltransferase converts LPA into phosphatidic acid (PA or 1,2-diacyl-sn-glycerol 3-phosphate) by esterifying an acyl-group to the sn-2 position of the glycerol backbone. PA is then transferred to the inner mitochondrial membrane to continue cardiolipin synthesis. Fourth, magnesium-dependent phosphatidate cytidylyltransferase catalyzes the conversion of PA into CDP-diacylglycerol. Fifth, CDP-diacylglycerol--glycerol-3-phosphate 3-phosphatidyltransferase synthesizes phosphatidylglycerophosphate (PGP). Sixth, phosphatidylglycerophosphatase and protein-tyrosine phosphatase dephosphorylates PGP to form phosphatidylglycerol (PG). Last, cardiolipin synthase catalyzes the synthesis of cardiolipin by transferring a phosphatidyl group from a second CDP-diacylglycerol to PG. It requires a divalent metal cation cofactor.

## Reactions among these elements
1. Dihydroxyacetone phosphate + NADH => Glycerol 3-phosphate + NAD; catalyst: Glycerol-3-phosphate dehydrogenase [NAD(+)], cytoplasmic (GPD1)
2. Anteisotridecanoyl-CoA + Glycerol 3-phosphate => Coenzyme A + LysoPA(a-13:0/0:0); catalyst: Glycerol-3-phosphate acyltransferase
3. LysoPA(a-13:0/0:0) + Isotetradecanoyl-CoA => PA(a-13:0/i-14:0) + Coenzyme A; catalyst: 1-Acyl-sn-glycerol-3-phosphate acyltransferase epsilon
4. Cytidine triphosphate + PA(a-13:0/i-14:0) => Pyrophosphate + CDP-DG(a-13:0/i-14:0); catalyst: Phosphatidate cytidylyltransferase 2
5. CDP-DG(a-13:0/i-14:0) + Glycerol 3-phosphate => PGP(a-13:0/i-14:0) + Cytidine monophosphate; catalyst: CDP-diacylglycerol--glycerol-3-phosphate 3-phosphatidyltransferase, mitochondrial

## Proteins
Glycerol-3-phosphate dehydrogenase [NAD(+)], cytoplasmic (GPD1, Q5EA88); Glycerol-3-phosphate dehydrogenase [NAD(+)], cytoplasmic (GPD1, Q2HJE6); Phosphatidate cytidylyltransferase 2 (CDS2, A0JNC1); CDP-diacylglycerol--glycerol-3-phosphate 3-phosphatidyltransferase, mitochondrial (PGS1, Q2KJ28); Glycerol-3-phosphate acyltransferase; 1-Acyl-sn-glycerol-3-phosphate acyltransferase epsilon; Phosphatidylglycerophosphatase and protein-tyrosine phosphatase 1; Cardiolipin synthase

## Genes in the diagram
GPAM, AGPAT4, PTPMT1, CRLS1

## Metabolites
Anteisotridecanoyl-CoA; CDP-DG(a-13:0/i-14:0); Coenzyme A; Cytidine monophosphate; Cytidine triphosphate; Dihydroxyacetone phosphate; Glycerol 3-phosphate; Hydrogen Ion; Isotetradecanoyl-CoA; LysoPA(a-13:0/0:0); NAD; NADH; PA(a-13:0/i-14:0); PG(16:0/16:0); PGP(a-13:0/i-14:0); Phosphate; Pyrophosphate; Water